Path2Models BMID000000140946: Aminobenzoate degradation
Organism: Spirochaeta smaragdinae (strain DSM 11293 / JCM 15392 / SEBR 4228)
2 reactions and 3 genes.
The model assigns no subsystems; reactions are grouped by the KEGG pathway of their KEGG reaction, so a group may be only a fragment of its pathway. Arrows are two-way because the pipeline did not curate directions.

- H2O + 4-nitrophenyl phosphate ⇌ H(+) + 4-nitrophenolate + phosphate in the intracellular. 4-Nitrophenyl phosphate phosphohydrolase (EC 3.1.3.1, 3.1.3.2, 3.1.3.41), encoded by Spirs_4144 or Spirs_3522. KEGG R03024.
- H2O + Benzoyl phosphate ⇌ 2 H(+) + benzoate + phosphate in the intracellular. Benzoyl phosphate phosphohydrolase (EC 3.6.1.7), encoded by Spirs_3748. KEGG R01421.

Genes: Spirs_4144, Spirs_3522, Spirs_3748